AGORA2 Escherichia coli BW25113: Nitrogen metabolism
Organism: Escherichia coli BW25113
6 reactions and 3 genes.

reaction | equation | compartment | EC | gene rule | PMID
CBMTHL: carbamate hydro-lyase | Cyanate + H2O -> Carbamate | cytosol | 4.2.1.104 | BW25113_RS01745 | -
CBMTHL2: carbamate hydro-lyase | Carbamate + 2 H+ <-> CO2 + Ammonium | cytosol | 4.2.1.104 | BW25113_RS01745 | -
CYNTCNL: Cyanate C-N-lyase | Cyanate + H+ + Bicarbonate <-> Carbamate + CO2 | cytosol | - | BW25113_RS01745 | -
NODOx: nitric oxide dioxygenase | NADH + 2 Nitric oxide + 2 O2 -> H+ + NAD+ + 2 Nitrate | cytosol | 1.14.12.17 | BW25113_RS13305 | -
NODOy: nitric oxide dioxygenase | NADPH + 2 Nitric oxide + 2 O2 -> H+ + NADP+ + 2 Nitrate | cytosol | 1.14.12.17 | BW25113_RS13305 | -
UGLYCH: Ureidoglycolate hydrolase | H2O + 2 H+ + (-)-Ureidoglycolate -> CO2 + glyoxylate + 2 Ammonium | cytosol | 3.5.3.19 | BW25113_RS02600 | -

Genes: BW25113_RS01745, BW25113_RS13305, BW25113_RS02600